A KEGG organism pathway
Organism: Roseburia intestinalis M50/1 (Prokaryotes > Bacteria > Clostridia > Roseburia)
The steps and any description are KEGG's general ones. This genome's genes are matched to them by orthology.

Reaction sequence 1 (genes listed for only part of it)
(1) Cob(II)yrinate a,c diamide => Adenosyl cobyrinate a,c diamide. Reaction R12184. No gene is listed for this step.
(2) Adenosyl cobyrinate a,c diamide => Adenosyl cobyrinate hexaamide. Adenosyl cobyrinate a,c diamide + 4 L-Glutamine + 4 ATP + 4 H2O <=> Adenosyl cobyrinate hexaamide + 4 L-Glutamate + 4 Orthophosphate + 4 ADP (R05225, EC 6.3.5.10). Catalysed by adenosylcobyric acid synthase: ROI_24710.
(3) Adenosyl cobyrinate hexaamide => Adenosyl cobinamide. ATP + Adenosyl cobyrinate hexaamide + (R)-1-Aminopropan-2-ol <=> ADP + Orthophosphate + Adenosyl cobinamide (R07302, EC 6.3.1.10). Catalysed by adenosylcobinamide-phosphate synthase: ROI_24640.
(4) Adenosyl cobinamide => Adenosyl cobinamide phosphate. Adenosyl cobinamide + ATP <=> Adenosyl cobinamide phosphate + ADP (R05221, EC 2.7.1.156). Catalysed by adenosylcobinamide kinase / adenosylcobinamide-phosphate guanylyltransferase: ROI_24680, ROI_24660. Alternatively: Adenosyl cobinamide + GTP <=> Adenosyl cobinamide phosphate + GDP (R06558, EC 2.7.1.156). Catalysed by adenosylcobinamide kinase / adenosylcobinamide-phosphate guanylyltransferase: ROI_24680, ROI_24660.
  Alternative to steps 3-4: Adenosyl cobyrinate hexaamide => Adenosyl cobinamide phosphate. Adenosyl cobyrinate hexaamide + D-1-Aminopropan-2-ol O-phosphate + ATP <=> Adenosyl cobinamide phosphate + ADP + Orthophosphate (R06529, EC 6.3.1.10). Catalysed by adenosylcobinamide-phosphate synthase: ROI_24640.
(5) Adenosyl cobinamide phosphate => Adenosine-GDP-cobinamide. Adenosyl cobinamide phosphate + GTP <=> Adenosine-GDP-cobinamide + Diphosphate (R05222, EC 2.7.7.62). Catalysed by adenosylcobinamide kinase / adenosylcobinamide-phosphate guanylyltransferase: ROI_24680, ROI_24660.
(6) New starting compound: Dimethylbenzimidazole => N1-(5-Phospho-alpha-D-ribosyl)-5,6-dimethylbenzimidazole. Nicotinate D-ribonucleotide + Dimethylbenzimidazole <=> Nicotinate + N1-(5-Phospho-alpha-D-ribosyl)-5,6-dimethylbenzimidazole + H+ (R04148, EC 2.4.2.21). Catalysed by nicotinate-nucleotide--dimethylbenzimidazole phosphoribosyltransferase: ROI_24690.
(7) N1-(5-Phospho-alpha-D-ribosyl)-5,6-dimethylbenzimidazole => alpha-Ribazole. N1-(5-Phospho-alpha-D-ribosyl)-5,6-dimethylbenzimidazole + H2O <=> alpha-Ribazole + Orthophosphate (R04594, EC 3.1.3.73). Catalysed by alpha-ribazole phosphatase: ROI_24650.
(8) Adenosine-GDP-cobinamide + alpha-Ribazole => Cobamide coenzyme. Cobamide coenzyme + GMP <=> Adenosine-GDP-cobinamide + alpha-Ribazole (R05223, EC 2.7.8.26). Catalysed by adenosylcobinamide-GDP ribazoletransferase: ROI_24670.

Further reactions
  Uroporphyrinogen III => Precorrin 2. 2 S-Adenosyl-L-methionine + Uroporphyrinogen III <=> 2 S-Adenosyl-L-homocysteine + Precorrin 2 (R03194, EC 2.1.1.107). Catalysed by uroporphyrin-III C-methyltransferase / precorrin-2 dehydrogenase / sirohydrochlorin ferrochelatase: ROI_01430.
  Precorrin 2 => Sirohydrochlorin. Precorrin 2 + NAD+ <=> Sirohydrochlorin + NADH + H+ (R03947, EC 1.3.1.76). Catalysed by uroporphyrin-III C-methyltransferase / precorrin-2 dehydrogenase / sirohydrochlorin ferrochelatase: ROI_01430.
  Cobalt-factor III => Cobalt-precorrin 4. S-Adenosyl-L-methionine + Cobalt-factor III + Reduced acceptor <=> S-Adenosyl-L-homocysteine + Cobalt-precorrin 4 + Acceptor (R11580, EC 2.1.1.272). Catalysed by precorrin-3B C17-methyltransferase / cobalt-factor III methyltransferase: ROI_19950.
  Cobalt-precorrin 4 => Cobalt-precorrin 5A. Cobalt-precorrin 4 + S-Adenosyl-L-methionine <=> Cobalt-precorrin 5A + S-Adenosyl-L-homocysteine (R05810, EC 2.1.1.271). Catalysed by precorrin-4/cobalt-precorrin-4 C11-methyltransferase: ROI_19930.
  Cobalt-precorrin 5A => Cobalt-precorrin 5B. Cobalt-precorrin 5A + H2O <=> Cobalt-precorrin 5B + Acetaldehyde (R07772, EC 3.7.1.12). Catalysed by cobalt-precorrin 5A hydrolase: ROI_19940.
  Cobalt-precorrin 5B => Cobalt-precorrin 6. Cobalt-precorrin 5B + S-Adenosyl-L-methionine <=> Cobalt-precorrin 6 + S-Adenosyl-L-homocysteine (R07773, EC 2.1.1.195). Catalysed by cobalt-precorrin-5B (C1)-methyltransferase: ROI_19920.
  Cobalt-dihydro-precorrin 6 => Cobalt-precorrin 7. Cobalt-dihydro-precorrin 6 + S-Adenosyl-L-methionine <=> Cobalt-precorrin 7 + S-Adenosyl-L-homocysteine + CO2 (R07774, EC 2.1.1.196). Catalysed by precorrin-6B C5,15-methyltransferase / cobalt-precorrin-6B C5,C15-methyltransferase: ROI_19960.
  Cobalt-precorrin 7 => Cobalt-precorrin 8. Cobalt-precorrin 7 + S-Adenosyl-L-methionine <=> Cobalt-precorrin 8 + S-Adenosyl-L-homocysteine (R07775, EC 2.1.1.289). Catalysed by precorrin-6B C5,15-methyltransferase / cobalt-precorrin-6B C5,C15-methyltransferase: ROI_19960.
  Cobyrinate => Cob(II)yrinate a,c diamide. Cobyrinate + 2 L-Glutamine + 2 ATP + 2 H2O <=> Cob(II)yrinate a,c diamide + 2 L-Glutamate + 2 ADP + 2 Orthophosphate (R05815, EC 6.3.5.11). Catalysed by cobyrinic acid a,c-diamide synthase: ROI_19970.
  Precorrin 3B => Precorrin 4. S-Adenosyl-L-methionine + Precorrin 3B <=> S-Adenosyl-L-homocysteine + Precorrin 4 (R05180, EC 2.1.1.131). Catalysed by precorrin-3B C17-methyltransferase / cobalt-factor III methyltransferase: ROI_19950.
  Precorrin 4 => Precorrin 5. S-Adenosyl-L-methionine + Precorrin 4 <=> S-Adenosyl-L-homocysteine + Precorrin 5 (R05181, EC 2.1.1.133). Catalysed by precorrin-4/cobalt-precorrin-4 C11-methyltransferase: ROI_19930.
  Precorrin 6Y => Precorrin 8X. 2 S-Adenosyl-L-methionine + Precorrin 6Y <=> 2 S-Adenosyl-L-homocysteine + Precorrin 8X + CO2 (R05149, EC 2.1.1.132). Catalysed by precorrin-6B C5,15-methyltransferase / cobalt-precorrin-6B C5,C15-methyltransferase: ROI_19960.
  Hydrogenobyrinate => Hydrogenobyrinate a,c diamide. Hydrogenobyrinate + 2 L-Glutamine + 2 ATP + 2 H2O <=> Hydrogenobyrinate a,c diamide + 2 Orthophosphate + 2 L-Glutamate + 2 ADP (R05224, EC 6.3.5.9). Catalysed by cobyrinic acid a,c-diamide synthase: ROI_19970.
  Sirohydrochlorin => Siroheme. Siroheme + 2 H+ <=> Fe2+ + Sirohydrochlorin (R02864, EC 4.99.1.4). Catalysed by uroporphyrin-III C-methyltransferase / precorrin-2 dehydrogenase / sirohydrochlorin ferrochelatase: ROI_01430.
  Bilirubin beta-diglucuronide => D-Urobilinogen. Bilirubin beta-diglucuronide + 2 H2O + 3 Reduced acceptor <=> D-Urobilinogen + 2 D-Glucuronate + 3 Acceptor (R04979, EC 3.2.1.31). Catalysed by beta-glucuronidase: ROI_10030.
  L-Threonine O-3-phosphate => D-1-Aminopropan-2-ol O-phosphate. L-Threonine O-3-phosphate <=> D-1-Aminopropan-2-ol O-phosphate + CO2 (R06530, EC 4.1.1.81). Catalysed by threonine-phosphate decarboxylase: ROI_20630.

This pathway is Porphyrin metabolism - Roseburia intestinalis M50/1.
KEGG pathway rim00860
Class: Metabolism > Metabolism of cofactors and vitamins

Porphyrins are a group of chemical compounds with the backbone ring structure consisting of four linked pyrrole units. Metal complexes of porphyrins, as well as those of corrinoids with the one-carbon shorter ring structure, play important biological roles. They include iron-containing heme, magnesium-containing chlorophyll, nickel-containing coenzyme F430 and cobalt-containing cobamide (such as vitamin B12 coenzyme) as shown in this map.
